One subsystem of Gut microbiome atlas model msp_0145, a genome-scale metabolic model of Parasutterella excrementihominis (metagenomic species pangenome msp_0145): 13 reactions.
The model file names no subsystems; reactions are grouped by the subsystem or pathway that their identifiers have in BiGG, VMH, KEGG or MetaCyc, so a group may be only a fragment of its pathway.

reaction | equation | compartment | EC | gene rule | PMID
ATP:D-ribose 5-phosphotransferase | ATP + D-Ribose -> ADP + ribose-5-phosphate | cytosol | 2.7.1.15 | - | -
ATP:D-ribose-5-phosphate pyrophosphotransferase | ATP + ribose-5-phosphate -> AMP + PRPP | cytosol | 2.7.6.1 | - | -
D-Ribose-5-phosphate ketol-isomerase | ribose-5-phosphate <-> D-Ribulose5-phosphate | cytosol | 5.3.1.6 | - | -
D-Ribulose-5-phosphate 3-epimerase | D-Ribulose5-phosphate <-> D-Xylulose5-phosphate | cytosol | 5.1.3.1 | - | -
D-Ribose 1,5-phosphomutase | Ribose 1-phosphate <-> ribose-5-phosphate | cytosol | 5.4.2.2, 5.4.2.7 | - | -
beta-D-Glucose:NAD+ 1-oxoreductase | NAD + beta-D-Glucose <-> NADH + H+ + Gluconolactone | cytosol | 1.1.1.47 | - | -
beta-D-Glucose:NADP+ 1-oxoreductase | NADP + beta-D-Glucose <-> NADPH + H+ + Gluconolactone | cytosol | 1.1.1.47 | - | -
ATP:2-dehydro-3-deoxy-D-gluconate 6-phosphotransferase | ATP + 2-keto-3-deoxygluconate -> ADP + 2-Keto-3-deoxy-6-phosphogluconate | cytosol | 2.7.1.45 | - | -
Sedoheptulose-7-phosphate:D-glyceraldehyde-3-phosphate | Glyceraldehyde3-phosphate + Sedoheptulose7-phosphate -> ribose-5-phosphate + D-Xylulose5-phosphate | cytosol | 2.2.1.1 | - | -
D-gluconate:NADP+ oxidoreductase | NADPH + H+ + 2-Dehydro-D-gluconate -> NADP + GLCN | cytosol | 1.1.1.215 | - | -
Sedoheptulose-7-phosphate:D-glyceraldehyde-3-phosphate | Glyceraldehyde3-phosphate + Sedoheptulose7-phosphate <-> D-fructose-6-phosphate + D-Erythrose4-phosphate | cytosol | 2.2.1.2 | - | -
glyceraldehyde ferredoxin oxidoreductase | H2O + D-Glyceraldehyde + Oxidizedferredoxin <-> H+ + Glycerate + Reducedferredoxin | cytosol | 1.2.7.5 | - | -
glycerate kinase | ATP + Glycerate -> ADP + 2-Phospho-D-glycerate | cytosol | 2.7.1.31 | - | -

Subsystem: Pentose phosphate pathway